Phenylalanine metabolism in Yarrowia lipolytica
Subsystem of Genome-scale model of Yarrowia lipolytica W29 (yhong075-sketch/iyali26_gem), a genome-scale metabolic model of Yarrowia lipolytica. It holds 5 reactions and 10 genes.

1. 2-phenylacetamide amidohydrolase (R2087), EC 3.5.1.4, 3.5.1.11
   H2O + 2 => ammonium + Phenylacetic_acid  (cytoplasm)
   Genes: COBRAProtein166 or COBRAProtein167

2. Phenethylamine:oxygen oxidoreductase (deaminating) (R2123), EC 1.4.3.4, 1.4.3.22, 1.4.3.21, 1.4.3.6
   H2O + oxygen + Phenethylamine <=> ammonium + hydrogen peroxide + phenylacetaldehyde  (cytoplasm)
   Genes: COBRAProtein1013 or COBRAProtein1014

3. Phenylacetaldehyde:NAD+ oxidoreductase (R2192), EC 1.2.1.19, 1.2.1.3, 1.2.1.5, 1.2.1.39
   H2O + NAD + phenylacetaldehyde => 2 H+_p+1 + NADH + Phenylacetic acid  (cytoplasm)
   Genes: COBRAProtein146 or COBRAProtein148

4. phenylpyruvate decarboxylase (R627), EC 4.1.1.43, 4.1.1.-, 4.1.4.3
   H+_p+1 + keto-phenylpyruvate => CO2 + phenylacetaldehyde  (cytoplasm)
   Genes: COBRAProtein73 or COBRAProtein15 or COBRAProtein72

5. NO NAME (R2191)
   H+_p+1 + oxygen + NADH + Phenylacetic acid => H2O + NAD + 2-Hydroxyphenylacetate  (cytoplasm)
   Genes: COBRAProtein1039

Genes: COBRAProtein73, COBRAProtein15, COBRAProtein72, COBRAProtein166, COBRAProtein167, COBRAProtein1013, COBRAProtein1014, COBRAProtein1039, COBRAProtein146, COBRAProtein148